Pathway: Sphingolipid metabolism - Cellvibrio sp. KY-GH-1
KEGG pathway ceg00600
Organism: Cellvibrio sp. KY-GH-1 (Prokaryotes > Bacteria > other Gammaproteobacteria > Cellvibrio)
Projected from a reference pathway through KEGG orthologs, so not all of it need apply to this organism.
Class: Metabolism > Lipid metabolism

[Reactions]
* Digalactosylceramide => Galactosylceramide. Digalactosylceramide + H2O <=> Galactosylceramide + D-Galactose (R04019, EC 3.2.1.22). Catalysed by alpha-galactosidase: D0C16_18805.
* Glucosylceramide => N-Acylsphingosine. Glucosylceramide + H2O <=> D-Glucose + N-Acylsphingosine (R01498, EC 3.2.1.45). Catalysed by glucosylceramidase: D0C16_14775.
* Lactosylceramide => Glucosylceramide. Lactosylceramide + H2O <=> Glucosylceramide + D-Galactose (R03355, EC 3.2.1.23). Catalysed by beta-galactosidase: D0C16_18375.
* Gangliotriaosylceramide-II3 sulfate => Lactosylceramide sulfate. Gangliotriaosylceramide-II3 sulfate + H2O <=> Lactosylceramide sulfate + N-Acetyl-D-galactosamine (R12963, EC 3.2.1.52). Catalysed by hexosaminidase: D0C16_22685, D0C16_15135, D0C16_18915.
* Globoside => alpha-D-Galactosyl-(1->4)-beta-D-galactosyl-(1->4)-beta-D-glucosyl-(1<->1)-ceramide. alpha-D-Galactosyl-(1->4)-beta-D-galactosyl-(1->4)-beta-D-glucosyl-(1<->1)-ceramide + N-Acetyl-D-galactosamine <=> Globoside + H2O (R04184, EC 3.2.1.52). Catalysed by hexosaminidase: D0C16_22685, D0C16_15135, D0C16_18915.
* alpha-D-Galactosyl-(1->4)-beta-D-galactosyl-(1->4)-beta-D-glucosyl-(1<->1)-ceramide => Lactosylceramide. alpha-D-Galactosyl-(1->4)-beta-D-galactosyl-(1->4)-beta-D-glucosyl-(1<->1)-ceramide + H2O <=> D-Galactose + Lactosylceramide (R03618, EC 3.2.1.22). Catalysed by alpha-galactosidase: D0C16_18805.
* N-Acetyl-D-galactosaminyl-(N-acetylneuraminyl)-D-galactosyl-D-glucosylceramide => GM3. N-Acetyl-D-galactosaminyl-(N-acetylneuraminyl)-D-galactosyl-D-glucosylceramide + H2O <=> GM3 + N-Acetyl-D-galactosamine (R04586, EC 3.2.1.52). Catalysed by hexosaminidase: D0C16_22685, D0C16_15135, D0C16_18915.
* GA2 => Lactosylceramide. GA2 + H2O <=> Lactosylceramide + N-Acetyl-D-galactosamine (R03492, EC 3.2.1.52). Catalysed by hexosaminidase: D0C16_22685, D0C16_15135, D0C16_18915.
* D-Glucosylsphingosine => Sphingosine. D-Glucosylsphingosine + H2O <=> D-Glucose + Sphingosine (R13178, EC 3.2.1.45). Catalysed by glucosylceramidase: D0C16_14775.
